One subsystem of Path2Models BMID000000140339, a genome-scale metabolic model of Methanohalophilus mahii (strain ATCC 35705 / DSM 5219 / SLP): 10 reactions and 15 genes.
The model assigns no subsystems; reactions are grouped by the KEGG pathway of their KEGG reaction, so a group may be only a fragment of its pathway. Arrows are two-way because the pipeline did not curate directions.

1. L-Glutamate:ammonia ligase (ADP-forming), EC 6.3.1.2
   H(+) + L-glutamine zwitterion + ADP + phosphate <=> NH4(+) + ATP + L-glutamate  (intracellular)
   Genes: glnA [Mmah_0216] or glnA [Mmah_1788] or MetaCyc_GHP5_217_MONOMER or MetaCyc_GHP5_1841_MONOMER

2. L-Glutamate:NADP+ oxidoreductase (transaminating), EC 1.4.1.13
   H(+) + 2-oxoglutarate + L-glutamine zwitterion + NADPH <=> NADP(+) + 2 L-glutamate  (intracellular)
   Genes: gltA [Mmah_1633] or MMAH_RS05605 [Mmah_1122] or MMAH_RS09340 [Mmah_1870] or MetaCyc_GHP5_210_MONOMER or MetaCyc_GHP5_1627_MONOMER or MetaCyc_GHP5_1842_MONOMER or MetaCyc_GHP5_1843_MONOMER or MetaCyc_GHP5_1844_MONOMER

3. L-glutamate:NAD+ oxidoreductase (transaminating), EC 1.4.1.14
   H(+) + NADH(2-) + 2-oxoglutarate + L-glutamine zwitterion <=> NAD(+) + 2 L-glutamate  (intracellular)
   Genes: gltA [Mmah_1633] or MMAH_RS05605 [Mmah_1122] or MMAH_RS09340 [Mmah_1870]

4. L-glutamate:NAD+ oxidoreductase (deaminating), EC 1.4.1.2, 1.4.1.3, 1.4.1.4
   H2O + NAD(+) + L-glutamate <=> H(+) + NADH(2-) + NH4(+) + 2-oxoglutarate  (intracellular)
   Genes: MMAH_RS05605 [Mmah_1122] or gltA [Mmah_1633] or MMAH_RS09340 [Mmah_1870]

5. L-Glutamate:NADP+ oxidoreductase (deaminating), EC 1.4.1.13, 1.4.1.2, 1.4.1.3, 1.4.1.4
   H2O + NADP(+) + L-glutamate <=> H(+) + NH4(+) + 2-oxoglutarate + NADPH  (intracellular)
   Genes: MMAH_RS05605 [Mmah_1122] or gltA [Mmah_1633] or MMAH_RS09340 [Mmah_1870] or MetaCyc_GHP5_210_MONOMER or MetaCyc_GHP5_1627_MONOMER or MetaCyc_GHP5_1842_MONOMER or MetaCyc_GHP5_1843_MONOMER or MetaCyc_GHP5_1844_MONOMER

6. reduced ferredoxin:dinitrogen oxidoreductase (ATP-hydrolysing), EC 1.18.6.1
   8 H(+) + 8 reduced ferredoxin + 16 H2O + 16 ATP + dinitrogen <=> 2 NH4(+) + 8 oxidized ferredoxin + 16 ADP + 16 phosphate + H2  (intracellular)
   Genes: cfbC [Mmah_1413] or MetaCyc_GHP5_1456_MONOMER

7. Reduced flavodoxin:dinitrogen oxidoreductase (ATP-hydrolysing), EC 1.19.6.1
   H2O + ATP + 6 a reduced flavodoxin + dinitrogen <=> 2 NH4(+) + 6 an oxidized flavodoxin + ADP + phosphate  (intracellular)
   Genes: cfbC [Mmah_1413]

8. Carbon-dioxide:ammonia ligase (ADP-forming,carbamate-phosphorylating), EC 6.3.4.16
   3 H(+) + carbamoyl phosphate(2-) + 2 ADP + phosphate <=> CO(2) + NH4(+) + H2O + 2 ATP  (intracellular)
   Genes: MetaCyc_GHP5_995_MONOMER

9. carbonate hydro-lyase (carbon-dioxide-forming), EC 1.6.5.4, 4.2.1.1
   H(+) + bicarbonate <=> CO(2) + H2O  (intracellular)

10. Nitrile aminohydrolase, EC 3.5.5.1, 3.5.5.2, 3.5.5.5, 3.5.5.7
   2 H2O + a nitrile <=> NH4(+) + fatty acid anion  (intracellular)
   Genes: MetaCyc_GHP5_743_MONOMER

Genes: gltA, MMAH_RS05605, MMAH_RS09340, MetaCyc_GHP5_210_MONOMER, MetaCyc_GHP5_1627_MONOMER, MetaCyc_GHP5_1842_MONOMER, MetaCyc_GHP5_1843_MONOMER, MetaCyc_GHP5_1844_MONOMER, glnA, MetaCyc_GHP5_217_MONOMER, MetaCyc_GHP5_1841_MONOMER, cfbC, MetaCyc_GHP5_1456_MONOMER, MetaCyc_GHP5_995_MONOMER, MetaCyc_GHP5_743_MONOMER

Subsystem: Nitrogen metabolism